Propanoate metabolism in Limosilactobacillus secaliphilus
Subsystem of Lactobacillus secaliphilus strain DSM 17896 (Tjmoutinho/Lactobacillus), a genome-scale metabolic model of Limosilactobacillus secaliphilus. It holds 5 reactions and 6 genes.
The model file names no subsystems; reactions are grouped by the subsystem or pathway that their identifiers have in BiGG, VMH, KEGG or MetaCyc, so a group may be only a fragment of its pathway.

- NADP + CoA + 3-Oxopropanoate <=> NADPH + H+ + Malonyl-CoA in the cytosol. 3-oxopropanoate:NADP+ oxidoreductase (CoA-malonylating) (EC 1.2.1.-, 1.2.1.18, 1.2.1.75), encoded by 396268_._3_._peg_._906.
- ATP + Propionate <=> ADP + Propionyl phosphate in the cytosol. ATP:propanoate phosphotransferase (EC 2.7.2.1, 2.7.2.15), encoded by 396268_._3_._peg_._1128.
- Phosphate + Propionyl-CoA <=> CoA + Propionyl phosphate in the cytosol. propanoyl-CoA:phosphate propanoyltransferase (EC 2.3.1.-, 2.3.1.222, 2.3.1.8), encoded by 396268_._3_._peg_._1280.
- NAD + 2-Hydroxybutyrate <=> NADH + H+ + 2-Oxobutyrate in the cytosol. 2-Hydroxybutyrate:NAD+ oxidoreductase (EC 1.1.1.27), encoded by 396268_._3_._peg_._372 or 396268_._3_._peg_._427 or 396268_._3_._peg_._434.
- CoA + 2-Oxobutyrate => Formate + Propionyl-CoA in the cytosol. propanoyl-CoA:formate C-propanoyltransferase (EC 2.3.1.-, 2.3.1.54), no gene assigned.